Bifidobacterium longum longum JDM301 (cgj-tang/MAMBO_MCMC_run): Glycolysis / Gluconeogenesis
Organism: Bifidobacterium longum
17 reactions and 17 genes.
The model file names no subsystems; reactions are grouped by the subsystem or pathway that their identifiers have in BiGG, VMH, KEGG or MetaCyc, so a group may be only a fragment of its pathway.

- D-Glycerate 2-phosphate ⇌ H2O + Phosphoenolpyruvate in the cytosol. enolase (EC 4.2.1.11), encoded by 759350.9.peg.709.
- ADP + H+ + Phosphoenolpyruvate → ATP + pyruvate in the cytosol. pyruvate kinase (EC 3.4.2.1), encoded by 759350.9.peg.745.
- (S)-lactate + NAD+ ⇌ H+ + NADH + pyruvate in the cytosol. L-lactate dehydrogenase (EC 1.1.1.27), encoded by 759350.9.peg.1355 or 759350.9.peg.1094.
- beta-D-glucose 6-phosphate ⇌ D-Fructose 6-phosphate in the cytosol. beta-D-Glucose 6-phosphate ketol-isomerase (EC 5.3.1.9), encoded by 759350.9.peg.407.
- ATP + D-Fructose 6-phosphate → ADP + D-Fructose 1,6-bisphosphate + H+ in the cytosol. phosphofructokinase (EC 2.7.1.11), no gene assigned.
- D-Fructose 1,6-bisphosphate ⇌ Dihydroxyacetone phosphate + Glyceraldehyde 3-phosphate in the cytosol. fructose-bisphosphate aldolase (EC 4.1.2.13), encoded by 759350.9.peg.91.
- Dihydroxyacetone phosphate ⇌ Glyceraldehyde 3-phosphate in the cytosol. triose-phosphate isomerase (EC 5.3.1.1), encoded by 759350.9.peg.1096.
- Glyceraldehyde 3-phosphate + NAD+ + phosphate ⇌ 3-Phospho-D-glyceroyl phosphate + H+ + NADH in the cytosol. glyceraldehyde-3-phosphate dehydrogenase (EC 1.2.1.12), encoded by 759350.9.peg.1275.
- 3-Phospho-D-glycerate + ATP ⇌ 3-Phospho-D-glyceroyl phosphate + ADP in the cytosol. phosphoglycerate kinase (EC 2.7.2.3), encoded by 759350.9.peg.1097. KEGG R01512.
- D-Glucose 6-phosphate ⇌ D-Fructose 6-phosphate in the cytosol. glucose-6-phosphate isomerase (EC 5.3.1.9), encoded by 759350.9.peg.407.
- Dihydrolipolprotein + NAD+ → H+ + Lipoylprotein + NADH in the cytosol. glycine-cleavage complex (EC 1.8.1.4), encoded by 759350.9.peg.651 or 759350.9.peg.457 or 759350.9.peg.457.
- ATP + D-Glucose 1-phosphate + H+ → ADP alpha-D-glucoside(2-) + Diphosphate in the cytosol. glucose-1-phosphate adenylyltransferase (EC 2.7.7.27), encoded by 759350.9.peg.910.
- D-glucose + triphosphate(5-) → D-Glucose 6-phosphate + H+ + Diphosphate in the cytosol. Polyphosphate glucokinase (EC 2.7.1.63), encoded by 759350.9.peg.1474.
- ATP + D-glucose → ADP + D-Glucose 6-phosphate + H+ in the cytosol. hexokinase (D-glucose:ATP) (EC 1.1.1.35), no gene assigned.
- dihydrolipoamide + NAD+ → H+ + lipoamide + NADH in the cytosol. pyruvate dehydrogenase (dihydrolipoamide dehydrogenase) (EC 1.8.1.4), encoded by 759350.9.peg.651 or 759350.9.peg.1761.
- D-Glycerate 2-phosphate ⇌ 3-Phospho-D-glycerate in the cytosol. phosphoglycerate mutase (EC 5.4.2.1), encoded by 759350.9.peg.1722 or 759350.9.peg.782. KEGG R01518.
- D-Glyceraldehyde + H2O + NAD+ ⇌ D-glycerate + 2 H+ + NADH in the cytosol. D-Glyceraldehyde:NAD+ oxidoreductase Glycerolipid metabolism EC:1.2.1.3, encoded by 759350.9.peg.588.

Genes: 759350.9.peg.709, 759350.9.peg.91, 759350.9.peg.407, 759350.9.peg.1275, 759350.9.peg.651, 759350.9.peg.457, 759350.9.peg.910, 759350.9.peg.1474, 759350.9.peg.1355, 759350.9.peg.1094, 759350.9.peg.1761, 759350.9.peg.1097, 759350.9.peg.1722, 759350.9.peg.782, 759350.9.peg.745, 759350.9.peg.1096, 759350.9.peg.588